A KEGG organism pathway
Organism: Shewanella sp. W3-18-1 (Prokaryotes > Bacteria > other Gammaproteobacteria > Shewanella)
Derived from the reference map by orthology, which does not show that the pathway is active here.

[Reaction sequence 1]
(1) L-Aspartate => 4-Phospho-L-aspartate. ATP + L-Aspartate <=> ADP + 4-Phospho-L-aspartate (R00480, EC 2.7.2.4). Catalysed by aspartate kinase: Sputw3181_3491, Sputw3181_1268; bifunctional aspartokinase / homoserine dehydrogenase 1: Sputw3181_1277; bifunctional aspartokinase / homoserine dehydrogenase 2: Sputw3181_3553.
(2) 4-Phospho-L-aspartate => L-Aspartate 4-semialdehyde. L-Aspartate 4-semialdehyde + Orthophosphate + NADP+ <=> 4-Phospho-L-aspartate + NADPH + H+ (R02291, EC 1.2.1.11). Catalysed by aspartate-semialdehyde dehydrogenase: Sputw3181_1565.
(3) L-Aspartate 4-semialdehyde <=> L-Homoserine. L-Homoserine + NAD+ <=> L-Aspartate 4-semialdehyde + NADH + H+ (R01773, EC 1.1.1.3). Catalysed by bifunctional aspartokinase / homoserine dehydrogenase 1: Sputw3181_1277; bifunctional aspartokinase / homoserine dehydrogenase 2: Sputw3181_3553. Alternatively: L-Homoserine + NADP+ <=> L-Aspartate 4-semialdehyde + NADPH + H+ (R01775, EC 1.1.1.3). Catalysed by bifunctional aspartokinase / homoserine dehydrogenase 1: Sputw3181_1277; bifunctional aspartokinase / homoserine dehydrogenase 2: Sputw3181_3553.
(4) L-Homoserine => O-Phospho-L-homoserine. ATP + L-Homoserine <=> ADP + O-Phospho-L-homoserine (R01771, EC 2.7.1.39). Catalysed by homoserine kinase: Sputw3181_1278.
(5) O-Phospho-L-homoserine => L-Threonine. O-Phospho-L-homoserine + H2O <=> L-Threonine + Orthophosphate (R01466, EC 4.2.3.1). Catalysed by threonine synthase: Sputw3181_1279.

[Reaction sequence 2]
(1) 3-Phospho-D-glycerate <=> 3-Phosphonooxypyruvate. 3-Phospho-D-glycerate + NAD+ <=> 3-Phosphonooxypyruvate + NADH + H+ (R01513, EC 1.1.1.95). Catalysed by D-3-phosphoglycerate dehydrogenase / 2-oxoglutarate reductase: Sputw3181_0804.
(2) 3-Phosphonooxypyruvate <=> O-Phospho-L-serine. O-Phospho-L-serine + 2-Oxoglutarate <=> 3-Phosphonooxypyruvate + L-Glutamate (R04173, EC 2.6.1.52). Catalysed by phosphoserine aminotransferase: Sputw3181_1943.
(3) O-Phospho-L-serine => L-Serine. O-Phospho-L-serine + H2O <=> L-Serine + Orthophosphate (R00582, EC 3.1.3.3). Catalysed by phosphoserine phosphatase: Sputw3181_1194, Sputw3181_1394.

[Reaction sequence 3]
(1) Glycine + Lipoylprotein <=> [Protein]-S8-aminomethyldihydrolipoyllysine + CO2 (R03425, EC 1.4.4.2). Catalysed by glycine cleavage system P protein (glycine dehydrogenase): Sputw3181_0732.
(2) [Protein]-S8-aminomethyldihydrolipoyllysine + Tetrahydrofolate <=> Dihydrolipoylprotein + 5,10-Methylenetetrahydrofolate + Ammonia (R04125, EC 2.1.2.10). Catalysed by glycine cleavage system T protein (aminomethyltransferase): Sputw3181_0730.
(3) Dihydrolipoylprotein => Lipoylprotein. Dihydrolipoylprotein + NAD+ <=> Lipoylprotein + NADH + H+ (R03815, EC 1.8.1.4). Catalysed by dihydrolipoyl dehydrogenase: Sputw3181_0528.
(4) From the substrate of step 2: Glycine + Tetrahydrofolate => Ammonia + 5,10-Methylenetetrahydrofolate. Glycine + Tetrahydrofolate + NAD+ <=> 5,10-Methylenetetrahydrofolate + Ammonia + CO2 + NADH + H+ (R01221, EC 1.4.1.27). Catalysed by glycine cleavage system P protein (glycine dehydrogenase): Sputw3181_0732; dihydrolipoyl dehydrogenase: Sputw3181_0528; glycine cleavage system T protein (aminomethyltransferase): Sputw3181_0730; glycine cleavage system H protein: Sputw3181_0731.

[Further reactions]
* Glycine <=> L-Serine. 5,10-Methylenetetrahydrofolate + Glycine + H2O <=> Tetrahydrofolate + L-Serine (R00945, EC 2.1.2.1). Catalysed by glycine hydroxymethyltransferase: Sputw3181_1232.
* L-Serine => Pyruvate. L-Serine <=> Pyruvate + Ammonia (R00220, EC 4.3.1.17, 4.3.1.19). Catalysed by L-serine dehydratase: Sputw3181_1837; threonine dehydratase: Sputw3181_3751.
* L-Threonine <=> Glycine. L-Threonine <=> Glycine + Acetaldehyde (R00751, EC 4.1.2.48). Catalysed by threonine aldolase: Sputw3181_1338.
* Glycine <=> L-2-Amino-3-oxobutanoic acid. Acetyl-CoA + Glycine <=> CoA + L-2-Amino-3-oxobutanoic acid (R00371, EC 2.3.1.29). Catalysed by glycine C-acetyltransferase: Sputw3181_0050.
* Glycine <=> Glyoxylate. Glycine + 2-Oxoglutarate <=> Glyoxylate + L-Glutamate (R00372, EC 2.6.1.44). Catalysed by alanine-glyoxylate transaminase / serine-glyoxylate transaminase / serine-pyruvate transaminase: Sputw3181_3750.
* Glycine <=> L-Allothreonine. L-Allothreonine <=> Glycine + Acetaldehyde (R06171, EC 4.1.2.48). Catalysed by threonine aldolase: Sputw3181_1338.
* L-Threonine => 2-Oxobutanoate. L-Threonine <=> 2-Oxobutanoate + Ammonia (R00996, EC 4.3.1.19). Catalysed by threonine dehydratase: Sputw3181_3751.
* L-Threonine => L-2-Amino-3-oxobutanoic acid. L-Threonine + NAD+ <=> L-2-Amino-3-oxobutanoic acid + NADH + H+ (R01465, EC 1.1.1.103). Catalysed by threonine 3-dehydrogenase: Sputw3181_0049.
* L-Serine <=> Hydroxypyruvate. L-Serine + Pyruvate <=> Hydroxypyruvate + L-Alanine (R00585, EC 2.6.1.51). Catalysed by alanine-glyoxylate transaminase / serine-glyoxylate transaminase / serine-pyruvate transaminase: Sputw3181_3750.
* L-Serine <=> Glycine. L-Serine + Glyoxylate <=> Hydroxypyruvate + Glycine (R00588, EC 2.6.1.45). Catalysed by alanine-glyoxylate transaminase / serine-glyoxylate transaminase / serine-pyruvate transaminase: Sputw3181_3750.
* L-Serine => Phosphatidylserine. CDP-diacylglycerol + L-Serine <=> CMP + Phosphatidylserine (R01800, EC 2.7.8.8). Catalysed by CDP-diacylglycerol---serine O-phosphatidyltransferase: Sputw3181_1982; CDP-diacylglycerol---serine O-phosphatidyltransferase: Sputw3181_3139.
* L-Serine => L-Tryptophan. L-Serine + Indoleglycerol phosphate <=> L-Tryptophan + D-Glyceraldehyde 3-phosphate + H2O (R02722, EC 4.2.1.20). Catalysed by tryptophan synthase alpha chain: Sputw3181_1600; tryptophan synthase beta chain: Sputw3181_1601.
* D-Glycerate <=> Hydroxypyruvate. D-Glycerate + NAD+ <=> Hydroxypyruvate + NADH + H+ (R01388, EC 1.1.1.29). Catalysed by glycerate dehydrogenase: Sputw3181_3170.
* D-Glycerate => 2-Phospho-D-glycerate. D-Glycerate + ATP <=> 2-Phospho-D-glycerate + ADP (R08572, EC 2.7.1.165). Catalysed by glycerate 2-kinase: Sputw3181_2631.
* 2-Phospho-D-glycerate <=> 3-Phospho-D-glycerate (R01518, EC 5.4.2.12). Catalysed by 2,3-bisphosphoglycerate-independent phosphoglycerate mutase: Sputw3181_4038.

The pathway described above: Glycine, serine and threonine metabolism - Shewanella sp. W3-18-1
KEGG pathway shw00260
Class: Metabolism > Amino acid metabolism

[Modules complete in this genome]
* Serine biosynthesis, glycerate-3P => serine (M00020)
* Threonine biosynthesis, aspartate => homoserine => threonine (M00018)
* Glycine cleavage system (M00621)
